548480.3.PATRIC.KEGGprot.bhi (csbl/cdifficile_diet_interactions): Carbon fixation in photosynthetic organisms
Organism: an organism or community that the file does not name
3 reactions and 3 genes.
The model file names no subsystems; reactions are grouped by the subsystem or pathway that their identifiers have in BiGG, VMH, KEGG or MetaCyc, so a group may be only a fragment of its pathway.
Gene identifiers with a prefix, such as blo:BL0716, appear to be sequence matches in KEGG and can belong to other species.

1. Transketolase, Putative, EC 2.2.1.1
   D-fructose-6-phosphate + Glyceraldehyde3-phosphate <=> D-Xylulose5-phosphate + D-Erythrose4-phosphate  (cytosol)
   Genes: blo:BL0716

2. Sedoheptulose 1,7-Bisphosphate D-Glyceraldehyde-3-Phosphate-Lyase, EC 4.1.2.-, 4.1.2.13
   Glycerone-phosphate + D-Erythrose4-phosphate <=> Sedoheptulose 1,7-bisphosphate  (cytosol)
   Genes: blk:BLNIAS_02699

3. D-fructose-6-phosphate D-erythrose-4-phosphate-lyase (adding phosphate, acetyl-phosphate-forming), EC 4.1.2.22
   6-O-phosphonato-beta-D-fructofuranose + Phosphate => H2O + Acetylphosphate + D-Erythrose4-phosphate  (cytosol)
   Genes: blj:BLD_0701